A KEGG organism pathway
Organism: Marinobacter sp. CP1 (Prokaryotes > Bacteria > other Gammaproteobacteria > Marinobacter)
Derived from the reference map by orthology, which does not show that the pathway is active here.
Only part of this genome's gene assignments is listed here.

[Reactions]
Formamide => Ammonia. Formamide + H2O <=> Formate + Ammonia (R00524, EC 3.5.1.49). Catalysed by formamidase: ACP86_08670.
L-Asparagine => L-Aspartate. L-Asparagine + H2O <=> L-Aspartate + Ammonia (R00485, EC 3.5.1.1). Catalysed by L-asparaginase: ACP86_07340.
3-Cyano-L-alanine => gamma-Glutamyl-beta-cyanoalanine. 3-Cyano-L-alanine + L-Glutamate <=> gamma-Glutamyl-beta-cyanoalanine + H2O (R03970, EC 2.3.2.2). Catalysed by gamma-glutamyltranspeptidase / glutathione hydrolase: ggt (ACP86_17800).
3-Aminopropiononitrile => gamma-Glutamyl-beta-aminopropiononitrile. 3-Aminopropiononitrile + L-Glutamate <=> gamma-Glutamyl-beta-aminopropiononitrile + H2O (R03971, EC 2.3.2.2). Catalysed by gamma-glutamyltranspeptidase / glutathione hydrolase: ggt.
Glycine <=> L-Serine. 5,10-Methylenetetrahydrofolate + Glycine + H2O <=> Tetrahydrofolate + L-Serine (R00945, EC 2.1.2.1). Catalysed by glycine hydroxymethyltransferase: glyA (ACP86_13855).

Name of this pathway: Cyanoamino acid metabolism - Marinobacter sp. CP1
KEGG pathway mari00460
Class: Metabolism > Metabolism of other amino acids
